Cardiolipin Biosynthesis CL(i-15:0/20:0/23:0/i-24:0) (PW335042)

Organism: Mus musculus
Category: Metabolic
Propagated by homology from PW248130

Description
Cardiolipin (CL) is an important component of the inner mitochondrial membrane where it constitutes about 20% of the total lipid composition. It is essential for the optimal function of numerous enzymes that are involved in mitochondrial energy metabolism (Wikipedia). Cardiolipin biosynthesis occurs mainly in the mitochondria, but there also exists an alternative synthesis route for CDP-diacylglycerol that takes place in the endoplasmic reticulum. This second route may supplement this pathway. All membrane-localized enzymes are coloured dark green in the image. First, dihydroxyacetone phosphate (or glycerone phosphate) from glycolysis is used by the cytosolic enzyme glycerol-3-phosphate dehydrogenase [NAD(+)] to synthesize sn-glycerol 3-phosphate. Second, the mitochondrial outer membrane enzyme glycerol-3-phosphate acyltransferase esterifies an acyl-group to the sn-1 position of sn-glycerol 3-phosphate to form 1-acyl-sn-glycerol 3-phosphate (lysophosphatidic acid or LPA). Third, the enzyme 1-acyl-sn-glycerol-3-phosphate acyltransferase converts LPA into phosphatidic acid (PA or 1,2-diacyl-sn-glycerol 3-phosphate) by esterifying an acyl-group to the sn-2 position of the glycerol backbone. PA is then transferred to the inner mitochondrial membrane to continue cardiolipin synthesis. Fourth, magnesium-dependent phosphatidate cytidylyltransferase catalyzes the conversion of PA into CDP-diacylglycerol. Fifth, CDP-diacylglycerol--glycerol-3-phosphate 3-phosphatidyltransferase synthesizes phosphatidylglycerophosphate (PGP). Sixth, phosphatidylglycerophosphatase and protein-tyrosine phosphatase dephosphorylates PGP to form phosphatidylglycerol (PG). Last, cardiolipin synthase catalyzes the synthesis of cardiolipin by transferring a phosphatidyl group from a second CDP-diacylglycerol to PG. It requires a divalent metal cation cofactor.

Reactions among these elements
1. Dihydroxyacetone phosphate + NADH => Glycerol 3-phosphate + NAD; enzyme: Glycerol-3-phosphate dehydrogenase [NAD(+)], cytoplasmic (Gpd1)
2. Isopentadecanoyl-CoA + Glycerol 3-phosphate => Coenzyme A + LysoPA(i-15:0/0:0); enzyme: Glycerol-3-phosphate acyltransferase

Proteins
Glycerol-3-phosphate dehydrogenase [NAD(+)], cytoplasmic (Gpd1, P13707); Glycerol-3-phosphate dehydrogenase [NAD(+)], cytoplasmic (Gpd1, Q5DTS5); 1-Acyl-sn-glycerol-3-phosphate acyltransferase epsilon (Agpat5, Q9D1E8); 1-acyl-sn-glycerol-3-phosphate acyltransferase epsilon (Agpat5, Q8CGN6); Phosphatidate cytidylyltransferase 2 (Cds2, Q99L43); Phosphatidate cytidylyltransferase 2 (Cds2, Q6NSU1); CDP-diacylglycerol--glycerol-3-phosphate 3-phosphatidyltransferase, mitochondrial (Pgs1, Q8BHF7); CDP-diacylglycerol--glycerol-3-phosphate 3-phosphatidyltransferase, mitochondrial (Pgs1, Q8R4R7); Phosphatidylglycerophosphatase and protein-tyrosine phosphatase 1 (Ptpmt1, Q66GT5); Phosphatidylglycerophosphatase and protein-tyrosine phosphatase 1 (Ptpmt1, Q9D622); Glycerol-3-phosphate acyltransferase; Cardiolipin synthase

Genes in the diagram
Gpam, Crls1

Metabolites
Coenzyme A; Cytidine monophosphate; Cytidine triphosphate; Dihydroxyacetone phosphate; Eicosanoyl-CoA; Glycerol 3-phosphate; Hydrogen Ion; Isopentadecanoyl-CoA; LysoPA(i-15:0/0:0); NAD; NADH; PA(i-15:0/20:0); PG(16:0/16:0); Phosphate; Pyrophosphate; Water